One subsystem of AGORA2 Cutibacterium acnes HL005PA1, a genome-scale metabolic model of Cutibacterium acnes HL005PA1, version 2.01: 4 reactions and 14 genes.

- Asparagusate + H+ + NADH <-> 3-Mercapto-2-mercaptomethylpropanoate + NAD+ in the cytosol. NADH:asparagusate oxidoreductase, encoded by WP_002520005.1.
- NADP+ + Protein dithiol <-> H+ + NADPH + Protein disulfide in the cytosol. NADPH protein-disulfide oxidoreductase, encoded by HMPREF9594_RS10460 or HMPREF9594_RS07265 or HMPREF9594_RS04975 or HMPREF9594_RS11185 or HMPREF9594_RS01100 or HMPREF9594_RS06155 or HMPREF9594_RS06110 or HMPREF9594_RS04385 or HMPREF9594_RS06860. MetaNetX MNXR7442.
- ATP + Dephospho-CoA + H+ <-> Adenine + 2-(5-triphosphoribosyl)-3-dephospho-CoA in the cytosol. triphosphoribosyl-dephospho-CoA synthase, encoded by WP_002514629.1 or HMPREF9594_RS02070 or HMPREF9594_RS05610.
- H2O + Peptide-L-methionine + Oxidized thioredoxin <-> Peptide-L-methionine (R)-S-oxide + Reduced thioredoxin in the cytosol. Peptide-methionine thioredoxin-disulfide S-oxidoreductase, encoded by HMPREF9594_RS02410. MetaNetX MNXR85179.

Subsystem: Others